# Cardiolipin Biosynthesis CL(18:1(9Z)/18:2(9Z,12Z)/20:2(11Z,14Z)/22:5(4Z,7Z,10Z,13Z,16Z)) (SMP0292312)

Organism: Mus musculus
Category: Metabolite Pathway / Metabolic

## Summary
Cardiolipin (CL) is an important component of the inner mitochondrial membrane where it constitutes about 20% of the total lipid composition. It is essential for the optimal function of numerous enzymes that are involved in mitochondrial energy metabolism (Wikipedia). Cardiolipin biosynthesis occurs mainly in the mitochondria, but there also exists an alternative synthesis route for CDP-diacylglycerol that takes place in the endoplasmic reticulum. This second route may supplement this pathway. All membrane-localized enzymes are coloured dark green in the image. First, dihydroxyacetone phosphate (or glycerone phosphate) from glycolysis is used by the cytosolic enzyme glycerol-3-phosphate dehydrogenase [NAD(+)] to synthesize sn-glycerol 3-phosphate. Second, the mitochondrial outer membrane enzyme glycerol-3-phosphate acyltransferase esterifies an acyl-group to the sn-1 position of sn-glycerol 3-phosphate to form 1-acyl-sn-glycerol 3-phosphate (lysophosphatidic acid or LPA). Third, the enzyme 1-acyl-sn-glycerol-3-phosphate acyltransferase converts LPA into phosphatidic acid (PA or 1,2-diacyl-sn-glycerol 3-phosphate) by esterifying an acyl-group to the sn-2 position of the glycerol backbone. PA is then transferred to the inner mitochondrial membrane to continue cardiolipin synthesis. Fourth, magnesium-dependent phosphatidate cytidylyltransferase catalyzes the conversion of PA into CDP-diacylglycerol. Fifth, CDP-diacylglycerol--glycerol-3-phosphate 3-phosphatidyltransferase synthesizes phosphatidylglycerophosphate (PGP). Sixth, phosphatidylglycerophosphatase and protein-tyrosine phosphatase dephosphorylates PGP to form phosphatidylglycerol (PG). Last, cardiolipin synthase catalyzes the synthesis of cardiolipin by transferring a phosphatidyl group from a second CDP-diacylglycerol to PG. It requires a divalent metal cation cofactor.

## Proteins
Glycerol-3-phosphate dehydrogenase [NAD(+)], cytoplasmic (Gpd1, P13707); Glycerol-3-phosphate dehydrogenase [NAD(+)], cytoplasmic (Gpd1, Q5DTS5); 1-Acyl-sn-glycerol-3-phosphate acyltransferase epsilon (Agpat5, Q9D1E8); 1-acyl-sn-glycerol-3-phosphate acyltransferase epsilon (Agpat5, Q8CGN6); Phosphatidate cytidylyltransferase 2 (Cds2, Q99L43); Phosphatidate cytidylyltransferase 2 (Cds2, Q6NSU1); CDP-diacylglycerol--glycerol-3-phosphate 3-phosphatidyltransferase, mitochondrial (Pgs1, Q8BHF7); CDP-diacylglycerol--glycerol-3-phosphate 3-phosphatidyltransferase, mitochondrial (Pgs1, Q8R4R7); Phosphatidylglycerophosphatase and protein-tyrosine phosphatase 1 (Ptpmt1, Q66GT5); Phosphatidylglycerophosphatase and protein-tyrosine phosphatase 1 (Ptpmt1, Q9D622); Glycerol-3-phosphate acyltransferase; Cardiolipin synthase

## Genes in the diagram
Gpam, Crls1

## Metabolites
CDP-DG(18:1(9Z)/18:2(9Z,12Z)); Coenzyme A; Cytidine monophosphate; Cytidine triphosphate; Dihydroxyacetone phosphate; Glycerol 3-phosphate; Hydrogen Ion; Linoleoyl-CoA; LysoPA(18:1(9Z)/0:0); NAD; NADH; Oleoyl-CoA; PA(18:1(9Z)/18:2(9Z,12Z)); PG(16:0/16:0); PGP(18:1(9Z)/18:2(9Z,12Z)); Phosphate; Pyrophosphate; Water

## Reactions among these elements
1. Dihydroxyacetone phosphate + NADH => Glycerol 3-phosphate + NAD; catalyst: Glycerol-3-phosphate dehydrogenase [NAD(+)], cytoplasmic (Gpd1)
2. Oleoyl-CoA + Glycerol 3-phosphate => Coenzyme A + LysoPA(18:1(9Z)/0:0); catalyst: Glycerol-3-phosphate acyltransferase (Gpam), glycerol-3-phosphate acyltransferase
3. LysoPA(18:1(9Z)/0:0) + Linoleoyl-CoA => PA(18:1(9Z)/18:2(9Z,12Z)) + Coenzyme A; catalyst: 1-Acyl-sn-glycerol-3-phosphate acyltransferase epsilon (Agpat5)
4. Cytidine triphosphate + PA(18:1(9Z)/18:2(9Z,12Z)) => Pyrophosphate + CDP-DG(18:1(9Z)/18:2(9Z,12Z)); catalyst: Phosphatidate cytidylyltransferase 2 (Cds2)
5. CDP-DG(18:1(9Z)/18:2(9Z,12Z)) + Glycerol 3-phosphate => PGP(18:1(9Z)/18:2(9Z,12Z)) + Cytidine monophosphate; catalyst: CDP-diacylglycerol--glycerol-3-phosphate 3-phosphatidyltransferase, mitochondrial (Pgs1)

## References
PMID 3027100, PMID 3755721, PMID 3015943, PMID 1721057, PMID 16682971, PMID 16141072